Glycerophospholipid metabolism - Brucella abortus bv. 9 C68
KEGG pathway babu00564
Organism: Brucella abortus bv. 9 C68 (Prokaryotes > Bacteria > Alphaproteobacteria > Brucella)
The steps and any description are KEGG's general ones. This genome's genes are matched to them by orthology.
Class: Metabolism > Lipid metabolism

[Phosphatidylcholine (PC) biosynthesis, PE => PC (module M00091, complete in this genome)]
(1) Phosphatidylethanolamine => Phosphatidyl-N-methylethanolamine. S-Adenosyl-L-methionine + Phosphatidylethanolamine <=> S-Adenosyl-L-homocysteine + Phosphatidyl-N-methylethanolamine (R02056, EC 2.1.1.17). Catalysed by phosphatidylethanolamine/phosphatidyl-N-methylethanolamine N-methyltransferase: DK53_2045.
(2) Phosphatidyl-N-methylethanolamine => Phosphatidyl-N-dimethylethanolamine. S-Adenosyl-L-methionine + Phosphatidyl-N-methylethanolamine <=> S-Adenosyl-L-homocysteine + Phosphatidyl-N-dimethylethanolamine (R03424, EC 2.1.1.71). Catalysed by phosphatidylethanolamine/phosphatidyl-N-methylethanolamine N-methyltransferase: DK53_2045.
(3) Phosphatidyl-N-dimethylethanolamine => Phosphatidylcholine. S-Adenosyl-L-methionine + Phosphatidyl-N-dimethylethanolamine <=> S-Adenosyl-L-homocysteine + Phosphatidylcholine (R01320, EC 2.1.1.71). Catalysed by phosphatidylethanolamine/phosphatidyl-N-methylethanolamine N-methyltransferase: DK53_2045.

[Phosphatidylethanolamine (PE) biosynthesis, PA => PS => PE (module M00093, complete in this genome)]
(1) Phosphatidate => CDP-diacylglycerol. CTP + Phosphatidate <=> Diphosphate + CDP-diacylglycerol (R01799, EC 2.7.7.41). Catalysed by phosphatidate cytidylyltransferase: DK53_1144.
(2) CDP-diacylglycerol => Phosphatidylserine. CDP-diacylglycerol + L-Serine <=> CMP + Phosphatidylserine (R01800, EC 2.7.8.8). Catalysed by CDP-diacylglycerol---serine O-phosphatidyltransferase: pssA (DK53_469).
(3) Phosphatidylserine => Phosphatidylethanolamine. Phosphatidylserine <=> Phosphatidylethanolamine + CO2 (R02055, EC 4.1.1.65). Catalysed by phosphatidylserine decarboxylase: DK53_468.

[Further reactions]
- 1,2-Diacyl-sn-glycerol => Phosphatidate. ATP + 1,2-Diacyl-sn-glycerol <=> ADP + Phosphatidate (R02240, EC 2.7.1.107). Catalysed by diacylglycerol kinase (ATP): DK53_1001.
- sn-Glycerol 3-phosphate <=> Glycerone phosphate. sn-Glycerol 3-phosphate + NAD+ <=> Glycerone phosphate + NADH + H+ (R00842, EC 1.1.1.94). Catalysed by glycerol-3-phosphate dehydrogenase (NAD(P)+): DK53_1817.
- 1-Acyl-sn-glycerol 3-phosphate => Phosphatidate. Phosphatidate + CoA <=> 1-Acyl-sn-glycerol 3-phosphate + Acyl-CoA (R02241, EC 2.3.1.51). Catalysed by 1-acyl-sn-glycerol-3-phosphate acyltransferase: DK53_1915.
- sn-Glycerol 3-phosphate <=> Glycerone phosphate. sn-Glycerol 3-phosphate + NADP+ <=> Glycerone phosphate + NADPH + H+ (R00844, EC 1.1.1.94). Catalysed by glycerol-3-phosphate dehydrogenase (NAD(P)+): DK53_1817.
- sn-Glycerol 3-phosphate <=> Glycerone phosphate. sn-Glycerol 3-phosphate + FAD <=> Glycerone phosphate + FADH2 (R00848, EC 1.1.5.3). Catalysed by glycerol-3-phosphate dehydrogenase: DK53_208.
- sn-Glycerol 3-phosphate => 1-Acyl-sn-glycerol 3-phosphate. Acyl phosphate + sn-Glycerol 3-phosphate <=> 1-Acyl-sn-glycerol 3-phosphate + Orthophosphate (R12241, EC 2.3.1.275). Catalysed by acyl phosphate:glycerol-3-phosphate acyltransferase: plsY (DK53_2612).
- CDP-diacylglycerol => Phosphatidylglycerophosphate. CDP-diacylglycerol + sn-Glycerol 3-phosphate <=> CMP + Phosphatidylglycerophosphate (R01801, EC 2.7.8.5). Catalysed by CDP-diacylglycerol---glycerol-3-phosphate 3-phosphatidyltransferase: pgsA (DK53_703).
- Phosphatidylglycerol => Cardiolipin. 2 Phosphatidylglycerol <=> Cardiolipin + Glycerol (R07390, EC 2.7.8.-). Catalysed by cardiolipin synthase A/B: cls (DK53_2182).
- CDP-diacylglycerol => Phosphatidylcholine. CDP-diacylglycerol + Choline <=> CMP + Phosphatidylcholine (R05794, EC 2.7.8.24). Catalysed by phosphatidylcholine synthase: pcs (DK53_2641).

[Other genes on the map]
- DK53_3084: alpha/beta hydrolase fold family protein [K01048; EC 3.1.1.5]

[Modules complete in this genome]
- Phosphatidylcholine (PC) biosynthesis, PE => PC (M00091)
- Phosphatidylethanolamine (PE) biosynthesis, PA => PS => PE (M00093)
